One subsystem of AGORA2 Streptococcus pneumoniae GA05248, a genome-scale metabolic model of Streptococcus pneumoniae GA05248, version 2.01: 141 reactions and 117 genes.

reaction | equation | compartment | EC | gene rule | PMID
4-aminobenzoic acid transport via proton symport | 4-Aminobenzoate [extracellular space] + H+ [extracellular space] -> 4-Aminobenzoate [cytosol] + H+ [cytosol] | several | - | - | -
Acetaldehyde Reversible Transport | Acetaldehyde [extracellular space] <-> Acetaldehyde [cytosol] | several | - | - | -
N-acetylglucosamine transport via proton symport irreversible | N-acetyl-D-glucosamine [extracellular space] + H+ [extracellular space] -> N-acetyl-D-glucosamine [cytosol] + H+ [cytosol] | several | - | - | -
N-Acetyl-D-glucosamine transport via PEP:Pyr PTS | N-acetyl-D-glucosamine [extracellular space] + Phosphoenolpyruvate [cytosol] -> N-acetyl-D-glucosamine 6-phosphate(2-) [cytosol] + Pyruvate [cytosol] | several | 2.7.1.69 | unknown gene and CN49_RS07615 and CN49_RS10985 and CN49_RS10985 | -
N-acetylneuraminic acid uptake via ABC transporter | N-acetylneuraminate [extracellular space] + ATP [cytosol] + H2O [cytosol] -> N-acetylneuraminate [cytosol] + ADP [cytosol] + H+ [cytosol] + phosphate [cytosol] | several | - | - | -
acetate transporter | Acetate [extracellular space] <-> Acetate [cytosol] | several | - | - | -
adenine transport in via proton symport | Adenine [extracellular space] + H+ [extracellular space] -> Adenine [cytosol] + H+ [cytosol] | several | - | - | -
L-alanyl-L-aspartate transport via ABC system | L-alanyl-L-aspartate [extracellular space] + ATP [cytosol] + H2O [cytosol] -> ADP [cytosol] + L-alanyl-L-aspartate [cytosol] + H+ [cytosol] + phosphate [cytosol] | several | - | CN49_RS11905 or CN49_RS11915 or CN49_RS11910 or (CN49_RS06245 or CN49_RS11925 or CN49_RS14525 or CN49_RS09925 or CN49_RS04840) | -
L-alanyl-L-glutamine transport via ABC system | L-alanyl-L-glutamine [extracellular space] + ATP [cytosol] + H2O [cytosol] -> ADP [cytosol] + L-alanyl-L-glutamine [cytosol] + H+ [cytosol] + phosphate [cytosol] | several | - | CN49_RS11905 or CN49_RS11915 or CN49_RS11910 or (CN49_RS04840 or CN49_RS14525 or CN49_RS09925 or CN49_RS06245 or CN49_RS11925) | -
L-alanyl-L-glutamate transport via ABC system | L-alanyl-L-glutamate [extracellular space] + ATP [cytosol] + H2O [cytosol] -> ADP [cytosol] + L-alanyl-L-glutamate [cytosol] + H+ [cytosol] + phosphate [cytosol] | several | - | CN49_RS11905 or CN49_RS11915 or CN49_RS11910 or (CN49_RS14525 or CN49_RS09925 or CN49_RS06245 or CN49_RS11925 or CN49_RS04840) | -
L-alanylglycine transport via ABC system | L-alanylglycine [extracellular space] + ATP [cytosol] + H2O [cytosol] -> ADP [cytosol] + L-alanylglycine [cytosol] + H+ [cytosol] + phosphate [cytosol] | several | - | CN49_RS11905 or CN49_RS11915 or CN49_RS11910 or (CN49_RS04840 or CN49_RS11925 or CN49_RS06245 or CN49_RS09925 or CN49_RS14525) | -
L-alanyl-L-histidine transport via ABC system | L-alanyl-L-histidine [extracellular space] + ATP [cytosol] + H2O [cytosol] -> ADP [cytosol] + L-alanyl-L-histidine [cytosol] + H+ [cytosol] + phosphate [cytosol] | several | - | CN49_RS11905 or CN49_RS11915 or CN49_RS11910 or (CN49_RS04840 or CN49_RS06245 or CN49_RS11925 or CN49_RS09925 or CN49_RS14525) | -
L-alanyl-L-leucine transport via ABC system | L-alanyl-L-leucine [extracellular space] + ATP [cytosol] + H2O [cytosol] -> ADP [cytosol] + L-alanyl-L-leucine [cytosol] + H+ [cytosol] + phosphate [cytosol] | several | - | CN49_RS11905 or CN49_RS11915 or CN49_RS11910 or (CN49_RS04840 or CN49_RS09925 or CN49_RS14525 or CN49_RS06245 or CN49_RS11925) | -
L-alanyl-L-threonine transport via ABC system | L-alanyl-L-threonine [extracellular space] + ATP [cytosol] + H2O [cytosol] -> ADP [cytosol] + L-alanyl-L-threonine [cytosol] + H+ [cytosol] + phosphate [cytosol] | several | - | CN49_RS11905 or CN49_RS11915 or CN49_RS11910 or (CN49_RS04840 or CN49_RS11925 or CN49_RS06245 or CN49_RS14525 or CN49_RS09925) | -
L-Alanine Reversible Transport via Proton Symport | L-alanine [extracellular space] + H+ [extracellular space] <-> L-alanine [cytosol] + H+ [cytosol] | several | - | - | -
arbutin transport via PEP:Pyr PTS | Arbutin [extracellular space] + Phosphoenolpyruvate [cytosol] -> Arbutin 6-phosphate [cytosol] + Pyruvate [cytosol] | several | - | CN49_RS05765 and CN49_RS05765 and unknown gene and CN49_RS07615 and CN49_RS05765 | -
L-arabinose transport via ABC system | L-arabinose [extracellular space] + ATP [cytosol] + H2O [cytosol] -> ADP [cytosol] + L-arabinose [cytosol] + H+ [cytosol] + phosphate [cytosol] | several | 3.6.3.17 | ((CN49_RS11945 or CN49_RS11495) and (CN49_RS11950 or CN49_RS03600) and CN49_RS11955) or CN49_RS10475 | -
L-arginine transport via ABC system | L-arginine [extracellular space] + ATP [cytosol] + H2O [cytosol] -> ADP [cytosol] + L-arginine [cytosol] + H+ [cytosol] + phosphate [cytosol] | several | 3.6.3.21 | 760749.3.408_30.peg or 760749.3.595_30.peg | -
Y+Lat2 Utilized Transport | L-arginine [extracellular space] + Ornithine [cytosol] <-> L-arginine [cytosol] + Ornithine [extracellular space] | several | - | 760749.3.2140.peg | -
L arginine transport in via proton symport | L-arginine [extracellular space] + H+ [extracellular space] -> L-arginine [cytosol] + H+ [cytosol] | several | - | - | -
L-asparagine reversible transport via proton symport | L-asparagine [extracellular space] + H+ [extracellular space] <-> L-asparagine [cytosol] + H+ [cytosol] | several | - | - | -
L-aspartate reversible transport via proton symport | L-aspartate [extracellular space] + H+ [extracellular space] <-> L-aspartate [cytosol] + H+ [cytosol] | several | - | - | -
Biotin transport via ABC system | ATP [cytosol] + Biotin [extracellular space] + H2O [cytosol] -> ADP [cytosol] + Biotin [cytosol] + H+ [cytosol] + phosphate [cytosol] | several | - | 760749.3.1079_16.peg or 760749.3.1080_16.peg | -
Calcium transport via proton antiport, irreversible | calcium(2+) [extracellular space] + H+ [cytosol] -> calcium(2+) [cytosol] + H+ [extracellular space] | several | - | - | -
cadmium transport out via ABC system | ATP [cytosol] + Cadmium [cytosol] + H2O [cytosol] -> ADP [cytosol] + Cadmium [extracellular space] + H+ [cytosol] + phosphate [cytosol] | several | 3.6.3.3, 3.6.3.46 | CN49_RS13460 or CN49_RS08950 | -
cadmium transport out via antiport, reversible | Cadmium [cytosol] + H+ [extracellular space] + potassium [extracellular space] <-> Cadmium [extracellular space] + H+ [cytosol] + potassium [cytosol] | several | - | CN49_RS11755 | -
potassium transport via uniport reversible (facilitated diffusion) | potassium [extracellular space] <-> potassium [cytosol] | several | - | - | -
potassium proton antiporter irreversible | H+ [extracellular space] + potassium [cytosol] -> H+ [cytosol] + potassium [extracellular space] | several | - | (CN49_RS05330 or CN49_RS03545) or (CN49_RS05335 or CN49_RS03550) | -
Zinc transport out via antiport | H+ [extracellular space] + potassium [extracellular space] + Zinc [cytosol] <-> H+ [cytosol] + potassium [cytosol] + Zinc [extracellular space] | several | - | CN49_RS11755 | -
zinc transport via ABC system | ATP [cytosol] + H2O [cytosol] + Zinc [extracellular space] -> ADP [cytosol] + H+ [cytosol] + phosphate [cytosol] + Zinc [cytosol] | several | 3.6.3.5 | CN49_RS13855 and unknown gene and CN49_RS13860 | -
cellobiose transport via PEPPyr PTS | cellobiose [extracellular space] + Phosphoenolpyruvate [cytosol] -> 6-Phospho-beta-D-glucosyl-(1,4)-D-glucose [cytosol] + Pyruvate [cytosol] | several | - | ((CN49_RS04380 or CN49_RS13005 or CN49_RS04635) and (CN49_RS05305 or CN49_RS04390 or CN49_RS04645 or CN49_RS12995)) or (CN49_RS04385 or CN49_RS04625 or CN49_RS13000) | -
L-cysteinylglycine transport via ABC system | ATP [cytosol] + L-cysteinylglycine [extracellular space] + H2O [cytosol] -> ADP [cytosol] + L-cysteinylglycine [cytosol] + H+ [cytosol] + phosphate [cytosol] | several | - | CN49_RS11905 or CN49_RS11915 or CN49_RS11910 or (CN49_RS11925 or CN49_RS06245 or CN49_RS09925 or CN49_RS14525 or CN49_RS04840) | -
CO2 Transporter via Diffusion | CO2 [extracellular space] <-> CO2 [cytosol] | several | - | - | -
cobalt transport in/out via permease (no H+) | Co2+ [cytosol] <-> Co2+ [extracellular space] | several | - | CN49_RS11340 or CN49_RS04075 | -
L-cysteine transport via ABC system | ATP [cytosol] + L-cysteine [extracellular space] + H2O [cytosol] -> ADP [cytosol] + L-cysteine [cytosol] + H+ [cytosol] + phosphate [cytosol] | several | 3.6.3.21 | 760749.3.130_19.peg or 760749.3.563_19.peg | -
M-diaminopimelic acid ABC transport | meso-2,6-Diaminoheptanedioate [extracellular space] + ATP [cytosol] + H2O [cytosol] -> meso-2,6-Diaminoheptanedioate [cytosol] + ADP [cytosol] + H+ [cytosol] + phosphate [cytosol] | several | - | - | -
Gemcitabine (2,2-difluorodeoxycytidine) Purine nucleoside ABC transporter | ATP [cytosol] + Gemcitabine [extracellular space] + H2O [cytosol] -> ADP [cytosol] + Gemcitabine [cytosol] + H+ [cytosol] + phosphate [cytosol] | several | - | 760749.3.617_22.peg | -
2,2-Difluorodeoxyuridine export | 2,2-Difluorodeoxyuridine [cytosol] -> 2,2-Difluorodeoxyuridine [extracellular space] | several | - | 760749.3.617_22.peg | -
ethanol reversible transport via proton symport | Ethanol [extracellular space] + H+ [extracellular space] <-> Ethanol [cytosol] + H+ [cytosol] | several | - | - | -
iron (II) transport via ABC system | ATP [cytosol] + Fe2+ [extracellular space] + H2O [cytosol] -> ADP [cytosol] + Fe2+ [cytosol] + H+ [cytosol] + phosphate [cytosol] | several | - | - | -
iron (III) transport via ABC system | ATP [cytosol] + Fe3+ [extracellular space] + H2O [cytosol] -> ADP [cytosol] + Fe3+ [cytosol] + H+ [cytosol] + phosphate [cytosol] | several | 3.6.3.30 | - | -
Folate Transport by ABCa11 | ATP [cytosol] + Folate [cytosol] + H2O [cytosol] -> ADP [cytosol] + Folate [extracellular space] + H+ [cytosol] + phosphate [cytosol] | several | - | 760749.3.2209_27.peg | -
formate transport via diffusion | Formate [extracellular space] <-> Formate [cytosol] | several | - | - | -
D-fructose transport via PEP:Pyr PTS | D-Fructose [extracellular space] + Phosphoenolpyruvate [cytosol] -> D-Fructose 1-phosphate [cytosol] + Pyruvate [cytosol] | several | - | (CN49_RS06355 or CN49_RS10660) and (CN49_RS06355 or CN49_RS10660) and (CN49_RS10660 or CN49_RS06355) and unknown gene and CN49_RS07615 | -
Transport of D-Fructose via Uniport | D-Fructose [extracellular space] <-> D-Fructose [cytosol] | several | - | - | -
Galactitol transport via PEP:Pyr PTS | galactitol [extracellular space] + Phosphoenolpyruvate [cytosol] -> Galactitol 1-phosphate [cytosol] + Pyruvate [cytosol] | several | - | unknown genes and CN49_RS07615 and unknown genes | -
D-galactose transport via ABC system | ATP [cytosol] + D-Galactose [extracellular space] + H2O [cytosol] -> ADP [cytosol] + D-Galactose [cytosol] + H+ [cytosol] + phosphate [cytosol] | several | 3.6.3.17 | - | -
D-glucosamine transport via PEP:Pyr PTS | D-Glucosamine [extracellular space] + Phosphoenolpyruvate [cytosol] -> D-Glucosamine 6-phosphate [cytosol] + Pyruvate [cytosol] | several | - | unknown gene and CN49_RS07615 | -
Glycoaldehydye reversible transport | glycolaldehyde [extracellular space] <-> glycolaldehyde [cytosol] | several | - | - | -
glucuronate transport in via proton symport | D-glucuronate [extracellular space] + H+ [extracellular space] <-> D-glucuronate [cytosol] + H+ [cytosol] | several | - | - | -
D-glucose transport via ABC system | ATP [cytosol] + D-glucose [extracellular space] + H2O [cytosol] -> ADP [cytosol] + D-glucose [cytosol] + H+ [cytosol] + phosphate [cytosol] | several | 3.6.3.17 | (CN49_RS11955 and (CN49_RS11950 or CN49_RS03600) and (CN49_RS11945 or CN49_RS11495)) or CN49_RS10475 | -
D-glucose transport via PEP:Pyr PTS | D-glucose [extracellular space] + Phosphoenolpyruvate [cytosol] -> D-Glucose 6-phosphate [cytosol] + Pyruvate [cytosol] | several | - | unknown genes and CN49_RS07615 and unknown genes or (CN49_RS08320 and CN49_RS08320) | -
L-glutamine transport via ABC system | ATP [cytosol] + L-glutamine [extracellular space] + H2O [cytosol] -> ADP [cytosol] + L-glutamine [cytosol] + H+ [cytosol] + phosphate [cytosol] | several | 3.6.3.21 | 760749.3.966_24.peg | -
L-glutamate transport via proton symport, reversible | L-glutamate [extracellular space] + H+ [extracellular space] <-> L-glutamate [cytosol] + H+ [cytosol] | several | - | - | -
Glycyl-L-asparagine transport via ABC system | ATP [cytosol] + Glycyl-L-asparagine [extracellular space] + H2O [cytosol] -> ADP [cytosol] + Glycyl-L-asparagine [cytosol] + H+ [cytosol] + phosphate [cytosol] | several | - | CN49_RS11905 or CN49_RS11915 or CN49_RS11910 or (CN49_RS04840 or CN49_RS09925 or CN49_RS14525 or CN49_RS06245 or CN49_RS11925) | -
Glycyl-L-aspartate transport via ABC system | ATP [cytosol] + Glycyl-L-aspartate [extracellular space] + H2O [cytosol] -> ADP [cytosol] + Glycyl-L-aspartate [cytosol] + H+ [cytosol] + phosphate [cytosol] | several | - | CN49_RS11905 or CN49_RS11915 or CN49_RS11910 or (CN49_RS14525 or CN49_RS09925 or CN49_RS06245 or CN49_RS11925 or CN49_RS04840) | -
Glycine betaine transport via ABC system | ATP [cytosol] + glycine betaine [extracellular space] + H2O [cytosol] -> ADP [cytosol] + glycine betaine [cytosol] + H+ [cytosol] + phosphate [cytosol] | several | - | CN49_RS11775 or CN49_RS11770 | -
Gly-Cys ABC transporter | ATP [cytosol] + Gly-Cys [extracellular space] + H2O [cytosol] -> ADP [cytosol] + Gly-Cys [cytosol] + H+ [cytosol] + phosphate [cytosol] | several | - | CN49_RS11905 or CN49_RS11915 or CN49_RS11910 or (CN49_RS04840 or CN49_RS06245 or CN49_RS11925 or CN49_RS09925 or CN49_RS14525) | -
Glycerol Transport via Channel | Glycerol [cytosol] <-> Glycerol [extracellular space] | several | - | CN49_RS13915 | -
Glycyl-L-glutamine transport via ABC system | ATP [cytosol] + Glycyl-L-glutamine [extracellular space] + H2O [cytosol] -> ADP [cytosol] + Glycyl-L-glutamine [cytosol] + H+ [cytosol] + phosphate [cytosol] | several | - | CN49_RS11905 or CN49_RS11915 or CN49_RS11910 or (CN49_RS06245 or CN49_RS11925 or CN49_RS09925 or CN49_RS14525 or CN49_RS04840) | -
Glycyl-L-glutamate transport via ABC system | ATP [cytosol] + Glycyl-L-glutamate [extracellular space] + H2O [cytosol] -> ADP [cytosol] + Glycyl-L-glutamate [cytosol] + H+ [cytosol] + phosphate [cytosol] | several | - | CN49_RS11905 or CN49_RS11915 or CN49_RS11910 or (CN49_RS04840 or CN49_RS09925 or CN49_RS14525 or CN49_RS06245 or CN49_RS11925) | -
Transport of Glycylleucine by the Apical Pept1 Amino Acid Transporters | Glycylleucine [extracellular space] + H+ [extracellular space] -> Glycylleucine [cytosol] + H+ [cytosol] | several | - | CN49_RS11905 or CN49_RS11915 or CN49_RS11910 or (CN49_RS06245 or CN49_RS11925 or CN49_RS09925 or CN49_RS14525 or CN49_RS04840) | -
Glycyl-L-methionine transport via ABC system | ATP [cytosol] + Glycyl-L-methionine [extracellular space] + H2O [cytosol] -> ADP [cytosol] + Glycyl-L-methionine [cytosol] + H+ [cytosol] + phosphate [cytosol] | several | - | CN49_RS11905 or CN49_RS11915 or CN49_RS11910 or (CN49_RS04840 or CN49_RS11925 or CN49_RS06245 or CN49_RS14525 or CN49_RS09925) | -
Glycyl-L-phenylalanine transport via ABC system | ATP [cytosol] + Glycylphenylalanine [extracellular space] + H2O [cytosol] -> ADP [cytosol] + Glycylphenylalanine [cytosol] + H+ [cytosol] + phosphate [cytosol] | several | - | CN49_RS11905 or CN49_RS11915 or CN49_RS11910 or (CN49_RS04840 or CN49_RS14525 or CN49_RS09925 or CN49_RS06245 or CN49_RS11925) | -
Glycyl-L-proline transport via ABC system | ATP [cytosol] + Glycylproline [extracellular space] + H2O [cytosol] -> ADP [cytosol] + Glycylproline [cytosol] + H+ [cytosol] + phosphate [cytosol] | several | - | CN49_RS11905 or CN49_RS11915 or CN49_RS11910 or (CN49_RS14525 or CN49_RS09925 or CN49_RS06245 or CN49_RS11925 or CN49_RS04840) | -
Glycyl-L-tyrosine transport via ABC system | ATP [cytosol] + Glycyl-L-tyrosine [extracellular space] + H2O [cytosol] -> ADP [cytosol] + Glycyl-L-tyrosine [cytosol] + H+ [cytosol] + phosphate [cytosol] | several | - | CN49_RS11905 or CN49_RS11915 or CN49_RS11910 or (CN49_RS11925 or CN49_RS06245 or CN49_RS09925 or CN49_RS14525 or CN49_RS04840) | -
H2O Transport via Diffusion | H2O [extracellular space] <-> H2O [cytosol] | several | - | - | -
Heme transport via ABC system | ATP [cytosol] + H2O [cytosol] + Protoheme [extracellular space] -> ADP [cytosol] + H+ [cytosol] + Protoheme [cytosol] + phosphate [cytosol] | several | 3.6.3.41 | - | -
Mercury (Hg+2) ABC transporter | ATP [cytosol] + H2O [cytosol] + Hg2+ [cytosol] -> ADP [cytosol] + H+ [cytosol] + Hg2+ [extracellular space] + phosphate [cytosol] | several | - | CN49_RS08950 or CN49_RS13460 | -
L-histidine reversible transport via proton symport | H+ [extracellular space] + L-histidine [extracellular space] <-> H+ [cytosol] + L-histidine [cytosol] | several | - | - | -
Hydroxymethylpyrimidine transport via ABC | 4-Amino-5-hydroxymethyl-2-methylpyrimidine [extracellular space] + ATP [cytosol] + H2O [cytosol] -> 4-Amino-5-hydroxymethyl-2-methylpyrimidine [cytosol] + ADP [cytosol] + H+ [cytosol] + phosphate [cytosol] | several | - | 760749.3.1178_26.peg or 760749.3.1179_29.peg | -
L-isoleucine transport via ABC system | ATP [cytosol] + H2O [cytosol] + L-isoleucine [extracellular space] -> ADP [cytosol] + H+ [cytosol] + L-isoleucine [cytosol] + phosphate [cytosol] | several | - | 760749.3.1047_22.peg or 760749.3.1049_23.peg or 760749.3.1050_26.peg or 760749.3.1051_25.peg or 760749.3.1052_24.peg | -
Transport of L-Isoleucine  via Diffusion | L-isoleucine [extracellular space] <-> L-isoleucine [cytosol] | several | - | 760749.3.128_29.peg | -
L isoleucine transport in via proton symport | H+ [extracellular space] + L-isoleucine [extracellular space] -> H+ [cytosol] + L-isoleucine [cytosol] | several | - | CN49_RS05975 | -
Transport of L-Isoleucine  via Sodium Symport | L-isoleucine [extracellular space] + Sodium [extracellular space] -> L-isoleucine [cytosol] + Sodium [cytosol] | several | - | 760749.3.570_27.peg | -
Inulin import through ABC transport system | ATP [cytosol] + H2O [cytosol] + Chicory inulin [extracellular space] -> ADP [cytosol] + H+ [cytosol] + Chicory inulin [cytosol] + phosphate [cytosol] | several | - | - | -
Lactose transport via PEP:Pyr PTS | Lactose [extracellular space] + Phosphoenolpyruvate [cytosol] -> Lactose 6-phosphate [cytosol] + Pyruvate [cytosol] | several | 2.8.3.1 | (CN49_RS07650 or CN49_RS05325) or (CN49_RS07655 or CN49_RS05315) or (CN49_RS05325 or CN49_RS07650) | -
L-leucine transport via ABC system | ATP [cytosol] + H2O [cytosol] + L-leucine [extracellular space] -> ADP [cytosol] + H+ [cytosol] + L-leucine [cytosol] + phosphate [cytosol] | several | - | 760749.3.1047_22.peg or 760749.3.1049_23.peg or 760749.3.1050_26.peg or 760749.3.1051_25.peg or 760749.3.1052_24.peg | -
L-leucine reversible transport via proton symport | H+ [extracellular space] + L-leucine [extracellular space] <-> H+ [cytosol] + L-leucine [cytosol] | several | - | CN49_RS05975 | -
Transport of L-Leucine via Sodium Symport | L-leucine [extracellular space] + Sodium [extracellular space] -> L-leucine [cytosol] + Sodium [cytosol] | several | - | 760749.3.570_27.peg | -
L-lysine reversible transport via proton symport | H+ [extracellular space] + L-lysine [extracellular space] <-> H+ [cytosol] + L-lysine [cytosol] | several | - | 760749.3.407_23.peg | -
L-Lactate Reversible Transport via Proton Symport | H+ [extracellular space] + L-lactate [extracellular space] <-> H+ [cytosol] + L-lactate [cytosol] | several | - | - | -
maltohexaose transport via ABC system | ATP [cytosol] + H2O [cytosol] + Maltohexaose [extracellular space] -> ADP [cytosol] + H+ [cytosol] + Maltohexaose [cytosol] + phosphate [cytosol] | several | - | CN49_RS13505 or CN49_RS13510 or CN49_RS13500 | -
Maltotriose transport via ABC system | ATP [cytosol] + H2O [cytosol] + maltotriose [extracellular space] -> ADP [cytosol] + H+ [cytosol] + maltotriose [cytosol] + phosphate [cytosol] | several | 3.6.3 | unknown gene and CN49_RS13500 and CN49_RS13505 and CN49_RS13510 | -
maltose transport via ABC system | ATP [cytosol] + H2O [cytosol] + Maltose [extracellular space] -> ADP [cytosol] + H+ [cytosol] + Maltose [cytosol] + phosphate [cytosol] | several | 3.6.3.19 | ((CN49_RS11945 or CN49_RS11495) and (CN49_RS03600 or CN49_RS11950) and CN49_RS11955) or CN49_RS10475 or (CN49_RS13510 and CN49_RS13505 and CN49_RS13500) | -
maltose transport via PEP:Pyr PTS | Maltose [extracellular space] + Phosphoenolpyruvate [cytosol] -> Maltose 6-phosphate [cytosol] + Pyruvate [cytosol] | several | - | CN49_RS08320 and CN49_RS08320 and unknown gene and CN49_RS07615 | -
mannotriose transport via ABC transporter | ATP [cytosol] + H2O [cytosol] + mannotriose (beta-1,4) [extracellular space] -> ADP [cytosol] + H+ [cytosol] + mannotriose (beta-1,4) [cytosol] + phosphate [cytosol] | several | - | - | -
D-mannose transport via PEP:Pyr PTS | D-Mannose [extracellular space] + Phosphoenolpyruvate [cytosol] -> D-Mannose 6-phosphate [cytosol] + Pyruvate [cytosol] | several | - | (CN49_RS04540 or CN49_RS13810) or (unknown gene and CN49_RS04550 and CN49_RS07615 and CN49_RS04550 and (CN49_RS13815 or CN49_RS04545)) | -
L-methionyl-L-alanine transport via ABC system | ATP [cytosol] + H2O [cytosol] + L-methionyl-L-alanine [extracellular space] -> ADP [cytosol] + H+ [cytosol] + L-methionyl-L-alanine [cytosol] + phosphate [cytosol] | several | - | CN49_RS11905 or CN49_RS11915 or CN49_RS11910 or (CN49_RS06245 or CN49_RS11925 or CN49_RS09925 or CN49_RS14525 or CN49_RS04840) | -
D-methionine transport via ABC system | ATP [cytosol] + H2O [cytosol] + D-Methionine [extracellular space] -> ADP [cytosol] + H+ [cytosol] + D-Methionine [cytosol] + phosphate [cytosol] | several | - | CN49_RS03910 and unknown gene and CN49_RS03895 | -
L-methionine S-oxide transport via ABC system | ATP [cytosol] + H2O [cytosol] + L-Methionine Sulfoxide [extracellular space] -> ADP [cytosol] + H+ [cytosol] + L-Methionine Sulfoxide [cytosol] + phosphate [cytosol] | several | - | CN49_RS03895 and CN49_RS03910 and unknown gene | -
L-methionine R-oxide transport via ABC system | ATP [cytosol] + H2O [cytosol] + L-methionine-R-sulfoxide [extracellular space] -> ADP [cytosol] + H+ [cytosol] + L-methionine-R-sulfoxide [cytosol] + phosphate [cytosol] | several | - | CN49_RS03895 and unknown gene and CN49_RS03910 | -
L-methionine transport via ABC system | ATP [cytosol] + H2O [cytosol] + L-methionine [extracellular space] -> ADP [cytosol] + H+ [cytosol] + L-methionine [cytosol] + phosphate [cytosol] | several | - | 760749.3.1154_23.peg or 760749.3.1202_23.peg or 760749.3.131_25.peg or 760749.3.133_23.peg or 760749.3.134_24.peg or 760749.3.1934_23.peg or 760749.3.438_26.peg or 760749.3.440_27.peg or 760749.3.441_28.peg | -
Menaquinone secretion (menaquinone 7) | Menaquinone 7 [extracellular space] -> Menaquinone 7 [cytosol] | several | - | - | -
mannitol transport via PEP:Pyr PTS | D-Mannitol [extracellular space] + Phosphoenolpyruvate [cytosol] -> D-Mannitol 1-phosphate [cytosol] + Pyruvate [cytosol] | several | - | unknown genes and CN49_RS07615 and unknown genes | -
manganese transport via ABC system | ATP [cytosol] + H2O [cytosol] + Mn2+ [extracellular space] -> ADP [cytosol] + H+ [cytosol] + Mn2+ [cytosol] + phosphate [cytosol] | several | 3.6.3.35 | unknown gene and CN49_RS10805 and CN49_RS10815 and CN49_RS10810 | -
Nicotinic acid transport in via ABC transporter | ATP [cytosol] + H2O [cytosol] + Nicotinate [extracellular space] -> ADP [cytosol] + H+ [cytosol] + Nicotinate [cytosol] + phosphate [cytosol] | several | - | 760749.3.958.peg | -
Sodium Proton Antiporter (H:Na Is 1:1) | H+ [extracellular space] + Sodium [cytosol] <-> H+ [cytosol] + Sodium [extracellular space] | several | - | CN49_RS08630 or (CN49_RS08630 and unknown gene) | -
Nicotinamide transport by proton symport reversible | H+ [cytosol] + Nicotinamide [cytosol] <-> H+ [extracellular space] + Nicotinamide [extracellular space] | several | - | - | -
Transport of Ammonium ion | Ammonium [extracellular space] <-> Ammonium [cytosol] | several | 3.2.1.18 | - | -
NMN permease | NMN [extracellular space] -> NMN [cytosol] | several | - | 760749.3.1775_8.peg | -
O2 transport in via diffusion | O2 [extracellular space] -> O2 [cytosol] | several | - | - | -
Lead (Pb+2) ABC transporter | ATP [cytosol] + H2O [cytosol] + Lead [cytosol] -> ADP [cytosol] + H+ [cytosol] + Lead [extracellular space] + phosphate [cytosol] | several | - | CN49_RS13460 or CN49_RS08950 | -
phosphate transport via ABC system | ATP [cytosol] + H2O [cytosol] + phosphate [extracellular space] -> ADP [cytosol] + H+ [cytosol] + 2 phosphate [cytosol] | several | 3.6.3.27 | (CN49_RS13380 or CN49_RS09350) and (CN49_RS09340 or CN49_RS13390) and (CN49_RS09345 or CN49_RS13385) and (CN49_RS09335 or CN49_RS09330 or CN49_RS13395) | -
PIt7ir | 3 Sodium [extracellular space] + phosphate [extracellular space] -> 3 Sodium [cytosol] + phosphate [cytosol] | several | - | CN49_RS05400 | -
Pantothenate transport via ECF transporter | ATP [cytosol] + H2O [cytosol] + (R)-Pantothenate [extracellular space] -> ADP [cytosol] + H+ [cytosol] + phosphate [cytosol] + (R)-Pantothenate [cytosol] | several | - | - | -
L-proline transport via ABC system | ATP [cytosol] + H2O [cytosol] + L-proline [extracellular space] -> ADP [cytosol] + H+ [cytosol] + phosphate [cytosol] + L-proline [cytosol] | several | - | CN49_RS11775 or CN49_RS11770 | -
Putrescine-ABC transport | ATP [cytosol] + H2O [cytosol] + Putrescine [extracellular space] -> ADP [cytosol] + H+ [cytosol] + phosphate [cytosol] + Putrescine [cytosol] | several | 3.6.3.31 | unknown genes and CN49_RS09285 and CN49_RS09295 and unknown gene and CN49_RS09290 and CN49_RS09280 | -
Pyridoxine transport via ECF transporter | ATP [cytosol] + H2O [cytosol] + Pyridoxine [extracellular space] -> ADP [cytosol] + H+ [cytosol] + phosphate [cytosol] + Pyridoxine [cytosol] | several | - | 760749.3.1530_18.peg | -
raffinose transport via ABC system (import) | ATP [cytosol] + H2O [cytosol] + Raffinose [extracellular space] -> ADP [cytosol] + H+ [cytosol] + phosphate [cytosol] + Raffinose [cytosol] | several | - | - | -
riboflavin transport in via proton symport reversible | H+ [extracellular space] + Riboflavin [extracellular space] <-> H+ [cytosol] + Riboflavin [cytosol] | several | - | CN49_RS05370 | -
salicin transport via PEP:Pyr PTS | Phosphoenolpyruvate [cytosol] + Salicin [extracellular space] -> Pyruvate [cytosol] + Salicin 6-phosphate [cytosol] | several | - | CN49_RS07615 and unknown gene and CN49_RS05765 and CN49_RS05765 and CN49_RS05765 | -
D sorbitol transport via PEPPyr PTS | Phosphoenolpyruvate [cytosol] + D-glucitol [extracellular space] -> Pyruvate [cytosol] + D-Sorbitol 6-phosphate [cytosol] | several | - | unknown genes and CN49_RS07615 and unknown gene | -
sulfate transport in via proton symport | H+ [extracellular space] + sulfate [extracellular space] <-> H+ [cytosol] + sulfate [cytosol] | several | - | - | -
spermidine transport via ABC system | ATP [cytosol] + H2O [cytosol] + Spermidine [extracellular space] -> ADP [cytosol] + H+ [cytosol] + phosphate [cytosol] + Spermidine [cytosol] | several | 3.6.3.31 | CN49_RS09285 and unknown genes and CN49_RS09290 and unknown gene and CN49_RS09280 and CN49_RS09295 | -
Succinate transport via diffusion | Succinate [cytosol] <-> Succinate [extracellular space] | several | - | - | -
sucrose transport via PEP:Pyr PTS | Phosphoenolpyruvate [cytosol] + Sucrose [extracellular space] -> Pyruvate [cytosol] + Sucrose 6-phosphate [cytosol] | several | 2.7.1.69 | CN49_RS11200 and CN49_RS11200 and unknown gene and CN49_RS07615 | -
thiamine transport via ABC system | ATP [cytosol] + H2O [cytosol] + Thiamin [extracellular space] -> ADP [cytosol] + H+ [cytosol] + phosphate [cytosol] + Thiamin [cytosol] | several | - | 760749.3.2189_25.peg or 760749.3.2190_43.peg or 760749.3.2191_44.peg | -
L-threonine reversible transport via proton symport | H+ [extracellular space] + L-threonine [extracellular space] <-> H+ [cytosol] + L-threonine [cytosol] | several | - | - | -
Trimethylamine N-oxide transport via proton symport, reversible | H+ [extracellular space] + Trimethylamine N-oxide [extracellular space] <-> H+ [cytosol] + Trimethylamine N-oxide [cytosol] | several | - | - | -
Trimethylamine transport via proton symport, reversible | H+ [extracellular space] + trimethylamine [extracellular space] <-> H+ [cytosol] + trimethylamine [cytosol] | several | - | - | -
trehalose transport via PEP:Pyr PTS | Phosphoenolpyruvate [cytosol] + Trehalose [extracellular space] -> Pyruvate [cytosol] + alpha,alpha-Trehalose 6-phosphate [cytosol] | several | 2.7.1.69 | CN49_RS11885 and unknown gene and CN49_RS07615 and CN49_RS11885 | -
uracil transport in via proton symport | H+ [extracellular space] + uracil [extracellular space] -> H+ [cytosol] + uracil [cytosol] | several | - | CN49_RS08115 | -
L-valine transport via ABC system | ATP [cytosol] + H2O [cytosol] + L-valine [extracellular space] -> ADP [cytosol] + H+ [cytosol] + phosphate [cytosol] + L-valine [cytosol] | several | - | 760749.3.1047_22.peg or 760749.3.1049_23.peg or 760749.3.1050_26.peg or 760749.3.1051_25.peg or 760749.3.1052_24.peg | -
L-Valine Transport via Diffusion (Extracellular to Cytosol) | L-valine [extracellular space] <-> L-valine [cytosol] | several | - | 760749.3.128_29.peg | -
L valine transport in via proton symport | H+ [extracellular space] + L-valine [extracellular space] -> H+ [cytosol] + L-valine [cytosol] | several | - | CN49_RS05975 | -
L-Valine Transport in via Sodium Symport | Sodium [extracellular space] + L-valine [extracellular space] -> Sodium [cytosol] + L-valine [cytosol] | several | - | 760749.3.570_27.peg | -
xanthine transport in via proton symport | H+ [extracellular space] + Xanthine [extracellular space] -> H+ [cytosol] + Xanthine [cytosol] | several | - | 760749.3.1763.peg | -
D-xylose transport via ABC system | ATP [cytosol] + H2O [cytosol] + aldehydo-D-xylose [extracellular space] -> ADP [cytosol] + H+ [cytosol] + phosphate [cytosol] + aldehydo-D-xylose [cytosol] | several | - | - | -
Free Diffusion | formaldehyde [extracellular space] <-> formaldehyde [cytosol] | several | - | - | -
Major Facilitator(MFS) TCDB:2.A.1.14.6 | Chloride [extracellular space] <-> Chloride [cytosol] | several | - | - | -
7-Aminoclonazepam transport, reversible, hypothetical reaction | 7-Aminoclonazepam [extracellular space] <-> 7-Aminoclonazepam [cytosol] | several | - | - | -
7-Amino Nitrozepam transport, reversible, hypothetical reaction | 7-Amino Nitrozepam [extracellular space] <-> 7-Amino Nitrozepam [cytosol] | several | - | - | -
Chloramphenicol transport, reversible, hypothetical reaction | Chloramphenicol [extracellular space] <-> Chloramphenicol [cytosol] | several | - | - | -
Clonazepam transport, reversible, hypothetical reaction | Clonazepam [extracellular space] <-> Clonazepam [cytosol] | several | - | - | -
Nitrosochloramphenicol transport, reversible, hypothetical reaction | Nitrosochloramphenicol [extracellular space] <-> Nitrosochloramphenicol [cytosol] | several | - | - | -
Nitrazepam transport, reversible, hypothetical reaction | Nitrazepam, Benzalin, Neozepam [extracellular space] <-> Nitrazepam, Benzalin, Neozepam [cytosol] | several | - | - | -
Copper transport via ABC system | ATP [cytosol] + Cu2+ [extracellular space] + H2O [cytosol] -> ADP [cytosol] + Cu2+ [cytosol] + H+ [cytosol] + phosphate [cytosol] | several | 3.6.3.4 | CN49_RS13460 or CN49_RS08950 | -
Copper export via ATPase | ATP [cytosol] + Cu2+ [cytosol] + H2O [cytosol] -> ADP [cytosol] + Cu2+ [extracellular space] + H+ [cytosol] + phosphate [cytosol] | several | 3.6.3, 3.6.3.4 | CN49_RS13460 or CN49_RS08950 | -
magnesium transport via ABC system | ATP [cytosol] + H2O [cytosol] + magnesium [extracellular space] -> ADP [cytosol] + H+ [cytosol] + magnesium [cytosol] + phosphate [cytosol] | several | 3.6.3.2 | - | -
magnesium transport in/out via permease (no H+) | magnesium [cytosol] <-> magnesium [extracellular space] | several | - | CN49_RS11340 or CN49_RS04075 | -

Genes: CN49_RS07615, CN49_RS10985, CN49_RS11905, CN49_RS11915, CN49_RS11910, CN49_RS06245, CN49_RS11925, CN49_RS14525, CN49_RS09925, CN49_RS04840, CN49_RS05765, CN49_RS11945, CN49_RS11495, CN49_RS11950, CN49_RS03600, CN49_RS11955, CN49_RS10475, 760749.3.408_30.peg, 760749.3.595_30.peg, 760749.3.1079_16.peg, 760749.3.1080_16.peg, CN49_RS13460, CN49_RS08950, CN49_RS11755, CN49_RS04380, CN49_RS13005, CN49_RS04635, CN49_RS05305, CN49_RS04390, CN49_RS04645, CN49_RS12995, CN49_RS04385, CN49_RS04625, CN49_RS13000, CN49_RS11340, CN49_RS04075, 760749.3.130_19.peg, 760749.3.563_19.peg, 760749.3.617_22.peg, 760749.3.2209_27.peg, CN49_RS06355, CN49_RS10660, CN49_RS08320, 760749.3.966_24.peg, CN49_RS11775, CN49_RS11770, CN49_RS13915, 760749.3.1178_26.peg, 760749.3.1179_29.peg, 760749.3.1047_22.peg, 760749.3.1049_23.peg, 760749.3.1050_26.peg, 760749.3.1051_25.peg, 760749.3.1052_24.peg, CN49_RS05975, 760749.3.570_27.peg, 760749.3.128_29.peg, CN49_RS05330, CN49_RS03545, CN49_RS05335, CN49_RS03550, CN49_RS07650, CN49_RS05325, CN49_RS07655, CN49_RS05315, 760749.3.407_23.peg, CN49_RS13505, CN49_RS13510, CN49_RS13500, CN49_RS04540, CN49_RS13810, CN49_RS04550, CN49_RS13815, CN49_RS04545, CN49_RS03910, CN49_RS03895, 760749.3.1154_23.peg, 760749.3.1202_23.peg, 760749.3.131_25.peg, 760749.3.133_23.peg, 760749.3.134_24.peg, 760749.3.1934_23.peg, 760749.3.438_26.peg, 760749.3.440_27.peg, 760749.3.441_28.peg, CN49_RS10805, CN49_RS10815, CN49_RS10810, 760749.3.958.peg, CN49_RS08630, 760749.3.1775_8.peg, CN49_RS13380, CN49_RS09350, CN49_RS09340, CN49_RS13390, CN49_RS09345, CN49_RS13385, CN49_RS09335, CN49_RS09330, CN49_RS13395, CN49_RS05400, CN49_RS09285, CN49_RS09295, CN49_RS09290, CN49_RS09280, 760749.3.1530_18.peg, CN49_RS05370, CN49_RS11200, 760749.3.2189_25.peg, 760749.3.2190_43.peg, 760749.3.2191_44.peg, CN49_RS11885, CN49_RS08115, 760749.3.1763.peg, CN49_RS13855, CN49_RS13860, 760749.3.2140.peg

Subsystem: Transport, extracellular